nodulatedPlant (diCenzo-Lab/011_2023_Soybean_FBA): Reactions with no subsystem (part 9 of 17)
Organism: an organism or community that the file does not name
2409 reactions and 8792 genes.

1199. Root_R_2.4.1.82-RXN_c
   Root_CPD-458 + Root_SUCROSE -> Root_CPD-1099 + Root_MYO-INOSITOL  (cytosol)
   Genes: Root_GN7V-44713 or Root_GN7V-56735 or Root_GN7V-58657 or Root_GN7V-54089 or Root_GN7V-56545 or Root_GN7V-55550 or Root_GN7V-48268 or Root_GN7V-53410 or Root_GN7V-48532 or Root_GN7V-53469 or Root_GN7V-52423 or Root_GN7V-60720 or Root_GN7V-58740

1200. Root_R_RXN-11502_c
   Root_CPD-1099 + Root_WATER -> Root_ALPHA-D-GALACTOSE + Root_SUCROSE  (cytosol)
   Genes: Root_GN7V-56545 or Root_GN7V-55550 or Root_GN7V-53410 or Root_GN7V-48532 or Root_GN7V-53469

1201. Root_R_GALACTOKIN-RXN_c
   Root_ALPHA-D-GALACTOSE + Root_ATP -> Root_ADP + Root_GALACTOSE-1P + Root_PROTON  (cytosol)
   Genes: Root_GN7V-56430 or Root_GN7V-58281 or Root_GN7V-58897

1202. Root_R_GALACTURIDYLYLTRANS-RXN_c
   Root_CPD-12575 + Root_GALACTOSE-1P -> Root_CPD-14553 + Root_GLC-1-P  (cytosol)

1203. Root_R_UDPGLUCEPIM-RXN_c
   Root_CPD-12575 <-> Root_CPD-14553  (cytosol)
   Genes: Root_GN7V-56430 or Root_GN7V-58897 or Root_GN7V-45419 or Root_GN7V-45421 or Root_GN7V-48594 or Root_GN7V-49454 or Root_GN7V-50619 or Root_GN7V-53848 or Root_GN7V-55110 or Root_GN7V-55652 or Root_GN7V-55682 or Root_GN7V-56988

1204. Root_R_RXN4FS-13_c
   Root_GDP-L-GALACTOSE + Root_GLC-1-P -> Root_CPDQT-4 + Root_GDP-D-GLUCOSE  (cytosol)
   Genes: Root_GN7V-42813 or Root_GN7V-60188 or Root_GN7V-53871 or Root_GN7V-53190

1205. Root_R_CELLULOSE-SYNTHASE-GDP-FORMING-RXN_c
   Root_GDP-D-GLUCOSE -> Root_CELLULOSE + Root_GDP + Root_PROTON  (cytosol)
   Genes: Root_GN7V-51037 or Root_GN7V-62964 or Root_GN7V-47877 or Root_GN7V-57979 or Root_GN7V-41012 or Root_GN7V-46950

1206. Root_R_RXN66-532_c
   Root_GLC-1-P <-> Root_D-glucopyranose-6-phosphate  (cytosol)
   Genes: Root_GN7V-46012 or Root_GN7V-56203 or Root_GN7V-55052 or Root_GN7V-42682 or Root_GN7V-54652 or Root_GN7V-42395 or Root_GN7V-59945 or Root_GN7V-50206 or Root_GN7V-55679

1207. Root_R_MYO-INOSITOL-1-PHOSPHATE-SYNTHASE-RXN_c
   Root_D-glucopyranose-6-phosphate -> Root_1-L-MYO-INOSITOL-1-P  (cytosol)
   Genes: Root_GN7V-47587 or Root_GN7V-55730 or Root_GN7V-60501 or Root_GN7V-61214

1208. Root_R_RXN-13720_c
   Root_D-glucopyranose-6-phosphate -> Root_FRUCTOSE-6P  (cytosol)
   Genes: Root_GN7V-56508 or Root_GN7V-61950 or Root_GN7V-49500 or Root_GN7V-43227 or Root_GN7V-59974 or Root_GN7V-58754 or Root_GN7V-47550 or Root_GN7V-46849

1209. Root_R_RXN-1461_c
   Root_SUCROSE + Root_WATER -> Root_ALPHA-GLUCOSE + Root_BETA-D-FRUCTOSE  (cytosol)
   Genes: Root_GN7V-64654 or Root_GN7V-64800 or Root_GN7V-65382 or Root_GN7V-65484 or Root_GN7V-65620 or Root_GN7V-65687 or Root_GN7V-66198 or Root_GN7V-66205 or Root_GN7V-66635 or Root_GN7V-66689

1210. Root_R_RXN-1685_c
   Root_ALPHA-GLUCOSE + Root_ATP -> Root_ADP + Root_ALPHA-GLC-6-P + Root_PROTON  (cytosol)

1211. Root_R_FRUCTOKINASE-RXN_c
   Root_ATP + Root_BETA-D-FRUCTOSE -> Root_ADP + Root_FRUCTOSE-6P + Root_PROTON  (cytosol)
   Genes: Root_GN7V-43253 or Root_GN7V-57088 or Root_GN7V-49822 or Root_GN7V-41644 or Root_GN7V-48590 or Root_GN7V-64116 or Root_GN7V-49301 or Root_GN7V-53562 or Root_GN7V-41806 or Root_GN7V-42255 or Root_GN7V-52535 or Root_GN7V-65154 or Root_GN7V-66647 or Root_GN7V-42008 or Root_GN7V-42034 or Root_GN7V-43016 or Root_GN7V-44554 or Root_GN7V-44804 or Root_GN7V-46338 or Root_GN7V-48779 or Root_GN7V-51426 or Root_GN7V-54580 or Root_GN7V-55152 or Root_GN7V-56351 or Root_GN7V-56680 or Root_GN7V-56901 or Root_GN7V-57910 or Root_GN7V-57998 or Root_GN7V-59246 or Root_GN7V-62134 or Root_GN7V-63455

1212. TRN_SUCROSE
   Root_SUCROSE -> Nodule_MNXM167  (cytosol)

1213. Root_R_UDPKIN-RXN_c
   Root_ATP + Root_UDP -> Root_ADP + Root_UTP  (cytosol)
   Genes: Root_GN7V-52215 or Root_GN7V-45814 or Root_GN7V-63860 or Root_GN7V-56959

1214. Root_R_UDPREDUCT-RXN_c
   Root_Red-Thioredoxin + Root_UDP -> Root_DUDP + Root_Ox-Thioredoxin + Root_WATER  (cytosol)

1215. Root_R_DUDPKIN-RXN_c
   Root_ATP + Root_DUDP -> Root_ADP + Root_DUTP  (cytosol)
   Genes: Root_GN7V-45814 or Root_GN7V-63860

1216. Root_R_RXN-14199_c
   Root_DUTP + 2 Root_WATER -> Root_DUMP + 2 Root_PROTON + 2 Root_Pi  (cytosol)

1217. Root_R_RXN-14220_c
   Root_DUDP + Root_WATER -> Root_DUMP + Root_PROTON + Root_Pi  (cytosol)

1218. Root_R_NADPYROPHOSPHAT-RXN_c
   Root_NAD + Root_WATER -> Root_AMP + Root_NICOTINAMIDE_NUCLEOTIDE + 2 Root_PROTON  (cytosol)
   Genes: Root_GN7V-43267 or Root_GN7V-64801 or Root_GN7V-65185 or Root_GN7V-65201 or Root_GN7V-66322 or Root_GN7V-66737 or Root_GN7V-66864 or Root_GN7V-66881 or Root_GN7V-66905 or Root_GN7V-41469 or Root_GN7V-42032 or Root_GN7V-42049 or Root_GN7V-42526 or Root_GN7V-42929 or Root_GN7V-43389 or Root_GN7V-44283 or Root_GN7V-44671 or Root_GN7V-44698 or Root_GN7V-48534 or Root_GN7V-49658 or Root_GN7V-49923 or Root_GN7V-51401 or Root_GN7V-51997 or Root_GN7V-53226 or Root_GN7V-53947 or Root_GN7V-55222 or Root_GN7V-55516 or Root_GN7V-55631 or Root_GN7V-55724 or Root_GN7V-55761 or Root_GN7V-56122 or Root_GN7V-56133 or Root_GN7V-57343 or Root_GN7V-57560 or Root_GN7V-58090 or Root_GN7V-58403 or Root_GN7V-59684 or Root_GN7V-60786 or Root_GN7V-60814 or Root_GN7V-62248

1219. Root_R_RXN-12089_c
   Root_OXYGEN-MOLECULE + Root_SPERMIDINE + Root_WATER -> Root_CPD-6082 + Root_HYDROGEN-PEROXIDE + Root_PUTRESCINE  (cytosol)
   Genes: Root_GN7V-57491 or Root_GN7V-57836 or Root_GN7V-59157 or Root_GN7V-56338 or Root_GN7V-44932 or Root_GN7V-43756 or Root_GN7V-49764 or Root_GN7V-60976 or Root_GN7V-60836 or Root_GN7V-47911 or Root_GN7V-53484 or Root_GN7V-41254 or Root_GN7V-53025 or Root_GN7V-40510 or Root_GN7V-58466 or Root_GN7V-46016 or Root_GN7V-62231 or Root_GN7V-59659 or Root_GN7V-48571 or Root_GN7V-60367 or Root_GN7V-59372 or Root_GN7V-64417

1220. Root_R_RXN-12332_c
   Root_CPD-6082 + Root_NAD + Root_WATER -> Root_B-ALANINE + Root_NADH + 2 Root_PROTON  (cytosol)
   Genes: Root_GN7V-50376 or Root_GN7V-48797

1221. Root_R_RXN-13072_c
   Root_2-KETO-GLUTARAMATE + Root_WATER -> Root_2-KETOGLUTARATE + Root_AMMONIUM  (cytosol)

1222. Root_R_RXN-4704_c
   Root_CPD-4564 + Root_WATER -> Root_CPD-4563 + Root_MALONATE + Root_PROTON  (cytosol)

1223. Root_R_RXN-5647_c
   Root_PHOSPHORYL-CHOLINE + Root_WATER -> Root_CHOLINE + Root_Pi  (cytosol)
   Genes: Root_GN7V-46444 or Root_GN7V-46090 or Root_GN7V-56475 or Root_GN7V-59272 or Root_GN7V-47792 or Root_GN7V-47565 or Root_GN7V-47076 or Root_GN7V-53102

1224. Root_R_CHOLINE-KINASE-RXN_c
   Root_ATP + Root_CHOLINE -> Root_ADP + Root_PHOSPHORYL-CHOLINE + Root_PROTON  (cytosol)
   Genes: Root_GN7V-57620 or Root_GN7V-65354 or Root_GN7V-57349 or Root_GN7V-62726 or Root_G-9861 or Root_G-9860

1225. Root_R_RXN-7948_c
   Root_PHOSPHORYL-ETHANOLAMINE + Root_WATER -> Root_ETHANOL-AMINE + Root_Pi  (cytosol)
   Genes: Root_GN7V-46444 or Root_GN7V-46090 or Root_GN7V-56475 or Root_GN7V-59272 or Root_GN7V-47792 or Root_GN7V-47565 or Root_GN7V-47076 or Root_GN7V-53102

1226. Root_R_ETHANOLAMINE-KINASE-RXN_c
   Root_ATP + Root_ETHANOL-AMINE -> Root_ADP + Root_PHOSPHORYL-ETHANOLAMINE + Root_PROTON  (cytosol)
   Genes: Root_GN7V-63698 or Root_GN7V-65354 or Root_GN7V-65766 or Root_GN7V-48254 or Root_GN7V-57349 or Root_GN7V-57388 or Root_GN7V-57620 or Root_GN7V-58096 or Root_GN7V-59791 or Root_GN7V-62726

1227. Root_R_RXN0-5185_c
   Root_CPD-2961 + Root_WATER -> Root_GLUCONATE + Root_Pi  (cytosol)
   Genes: Root_GN7V-49321 or Root_GN7V-43544 or Root_GN7V-42958 or Root_GN7V-42150 or Root_GN7V-46716 or Root_GN7V-58640

1228. Root_R_GLUCONOKIN-RXN_c
   Root_ATP + Root_GLUCONATE -> Root_ADP + Root_CPD-2961 + Root_PROTON  (cytosol)
   Genes: Root_GN7V-65760 or Root_GN7V-66121 or Root_GN7V-40802 or Root_GN7V-60001

1229. Root_R_RXN0-5205_c
   Root_ATP + Root_WATER -> Root_ADP + Root_PROTON + Root_Pi  (cytosol)
   Genes: Root_GN7V-57359 or Root_GN7V-41128 or Root_GN7V-62576

1230. Root_R_RXN0-901_c
   Root_NAD + Root_WATER + Root_XANTHINE -> Root_NADH + Root_PROTON + Root_URATE  (cytosol)
   Genes: Root_GN7V-50741 or Root_GN7V-55842 or Root_GN7V-65339

1231. Root_R_RXN66-3_c
   Root_ACETALD + Root_NAD + Root_WATER -> Root_ACET + Root_NADH + 2 Root_PROTON  (cytosol)
   Genes: Root_GN7V-61820 or Root_GN7V-52123 or Root_GN7V-51587 or Root_GN7V-51236 or Root_GN7V-44597 or Root_GN7V-60209 or Root_GN7V-61964 or Root_GN7V-49137 or Root_GN7V-43049

1232. Root_R_S-ADENMETSYN-RXN_c
   Root_ATP + Root_MET + Root_WATER -> Root_PPI + Root_Pi + Root_S-ADENOSYLMETHIONINE  (cytosol)
   Genes: Root_GN7V-62775 or Root_GN7V-59454 or Root_GN7V-52426 or Root_GN7V-42084 or Root_GN7V-62538 or Root_GN7V-56152 or Root_GN7V-58549 or Root_GN7V-48603 or Root_GN7V-60338 or Root_GN7V-52739 or Root_GN7V-54380 or Root_GN7V-60432

1233. Root_R_UGD-RXN_c
   Root_CPD-12575 + 2 Root_NAD + Root_WATER -> 2 Root_NADH + 3 Root_PROTON + Root_UDP-GLUCURONATE  (cytosol)
   Genes: Root_GN7V-43260 or Root_GN7V-43574 or Root_GN7V-44081 or Root_GN7V-44993 or Root_GN7V-48422 or Root_GN7V-51057 or Root_GN7V-56065 or Root_GN7V-56393 or Root_GN7V-58857 or Root_GN7V-61925

1234. Root_R_UDP-GLUCURONATE-4-EPIMERASE-RXN_c
   Root_UDP-GLUCURONATE -> Root_UDP-D-GALACTURONATE  (cytosol)
   Genes: Root_GN7V-44136 or Root_GN7V-44440 or Root_GN7V-46986 or Root_GN7V-48449 or Root_GN7V-50963 or Root_GN7V-54147 or Root_GN7V-54528 or Root_GN7V-55151 or Root_GN7V-57175 or Root_GN7V-59747 or Root_GN7V-62832

1235. TRN_WATER
   Root_WATER -> Nodule_MNXM2  (cytosol)

1236. TRS_SULFATE
   Root_SULFATE -> Leave_SULFATE  (cytosol)

1237. TRN_SULFATE
   Root_SULFATE -> Nodule_MNXM58  (cytosol)

1238. Root_R_MAL-DEH-GLYOX-RXN_c
   Root_MAL + Root_NAD -> Root_NADH + Root_OXALACETIC_ACID + Root_PROTON  (cytosol)
   Genes: Root_GN7V-51674 or Root_GN7V-60222 or Root_GN7V-55246

1239. Root_R_PEPCARBOXYKIN-RXN_c
   Root_ATP + Root_OXALACETIC_ACID -> Root_ADP + Root_CARBON-DIOXIDE + Root_PHOSPHO-ENOL-PYRUVATE  (cytosol)
   Genes: Root_GN7V-55577 or Root_GN7V-44890 or Root_GN7V-44934 or Root_GN7V-47348 or Root_GN7V-51274 or Root_GN7V-53393 or Root_GN7V-58263 or Root_GN7V-63099

1240. Root_R_RXN-13408_c
   Root_MAL + Root_NAD -> Root_NADH + Root_OXALACETIC_ACID + Root_PROTON  (cytosol)
   Genes: Root_GN7V-43515 or Root_GN7V-64411

1241. Root_R_PNPOXI-RXN_c
   Root_OXYGEN-MOLECULE + Root_PYRIDOXINE-5P -> Root_HYDROGEN-PEROXIDE + Root_PYRIDOXAL_PHOSPHATE  (cytosol)
   Genes: Root_GN7V-65459 or Root_GN7V-66152 or Root_GN7V-51722

1242. Root_R_UDP-GLUCOSE-46-DEHYDRATASE-RXN_c
   Root_CPD-12575 -> Root_CPD-663 + Root_WATER  (cytosol)
   Genes: Root_GN7V-58243 or Root_GN7V-51777 or Root_GN7V-51058 or Root_GN7V-44821 or Root_GN7V-62664 or Root_GN7V-61287 or Root_GN7V-43432 or Root_GN7V-52732 or Root_GN7V-57008

1243. TRN_GLT
   Root_GLT -> Nodule_MNXM89557  (cytosol)

1244. Root_R_GLUTAMINE--TRNA-LIGASE-RXN_c
   Root_ATP + Root_GLN-tRNAs + Root_GLN -> Root_AMP + Root_Charged-GLN-tRNAs + Root_PPI  (cytosol)
   Genes: Root_GN7V-42398 or Root_GN7V-49021 or Root_GN7V-50353 or Root_GN7V-58108

1245. TRN_GLN
   Root_GLN -> Nodule_MNXM37  (cytosol)

1246. Root_R_RXN-1882_c
   Root_GDP-MANNOSE <-> Root_GDP-L-GALACTOSE  (cytosol)
   Genes: Root_GN7V-41117 or Root_GN7V-48922 or Root_GN7V-53540 or Root_GN7V-54869 or Root_GN7V-61321

1247. Root_R_RXN-7771_c
   Root_GDP-MANNOSE -> Root_CPD-7078  (cytosol)
   Genes: Root_GN7V-61321 or Root_GN7V-48922 or Root_GN7V-54869 or Root_GN7V-53540 or Root_GN7V-41117

1248. Root_R_RXN-15348_c
   Root_HS + Root_OXIDIZED-GLUTATHIONE -> Root_CPD-11281 + Root_GLUTATHIONE  (cytosol)

1249. Root_R_RXN-2601_c
   Root_P-COUMAROYL-COA + Root_QUINATE -> Root_4-COUMAROYLQUINATE + Root_CO-A  (cytosol)
   Genes: Root_GN7V-64351 or Root_GN7V-53575 or Root_GN7V-64695 or Root_GN7V-65910 or Root_GN7V-66526

1250. TRS_L-ASPARTATE
   Root_L-ASPARTATE -> Leave_L-ASPARTATE  (cytosol)

1251. Leave_R_ARGSUCCINSYN-RXN_c
   Leave_ATP + Leave_L-ASPARTATE + Leave_L-CITRULLINE -> Leave_AMP + Leave_L-ARGININO-SUCCINATE + Leave_PPI + Leave_PROTON  (cytosol)
   Genes: Leave_GN7V-50604 or Leave_GN7V-61864 or Leave_GN7V-42838 or Leave_GN7V-62794 or Leave_GN7V-42230 or Leave_GN7V-65644

1252. Leave_R_ARGSUCCINLYA-RXN_c
   Leave_L-ARGININO-SUCCINATE -> Leave_ARG + Leave_FUM  (cytosol)
   Genes: Leave_GN7V-52935 or Leave_GN7V-62180

1253. TSR_ARG
   Leave_ARG -> Root_ARG  (cytosol)

1254. TRN_ARG
   Root_ARG -> Nodule_MNXM70  (cytosol)

1255. TSR_L-ASPARTATE
   Leave_L-ASPARTATE -> Root_L-ASPARTATE  (cytosol)

1256. TRN_L-ASPARTATE
   Root_L-ASPARTATE -> Nodule_MNXM42  (cytosol)

1257. TRN_ASN
   Root_ASN -> Nodule_MNXM147  (cytosol)

1258. Nodule_R_SPHINGANINE-KINASE-RXN_c
   Nodule_ATP + Nodule_CPD-13612 -> Nodule_ADP + Nodule_CPD-649 + Nodule_MNXM1  (cytosol)
   Genes: Nodule_GN7V-52514 or Nodule_GN7V-57887 or Nodule_GN7V-64171 or Nodule_GN7V-53808 or Nodule_GN7V-44325 or Nodule_GN7V-54202

1259. Nodule_R_SPHINGANINE-1-PHOSPHATE-ALDOLASE-RXN_c
   Nodule_CPD-649 -> Nodule_PALMITALDEHYDE + Nodule_PHOSPHORYL-ETHANOLAMINE  (cytosol)
   Genes: Nodule_GN7V-52056 or Nodule_GN7V-60410 or Nodule_GN7V-51277

1260. Nodule_R_GUANOSINEKIN-RXN_c
   Nodule_ATP + Nodule_GUANOSINE -> Nodule_ADP + Nodule_GMP + Nodule_MNXM1  (cytosol)

1261. Nodule_R_RXN4FS-14_c
   Nodule_GDP-D-GLUCOSE <-> Nodule_GDP-MANNOSE  (cytosol)

1262. Nodule_R_RXN-1882_c
   Nodule_GDP-MANNOSE <-> Nodule_GDP-L-GALACTOSE  (cytosol)
   Genes: Nodule_GN7V-41117 or Nodule_GN7V-48922 or Nodule_GN7V-53540 or Nodule_GN7V-54869 or Nodule_GN7V-61321

1263. Nodule_R_RXN-7772_c
   Nodule_CPD-7078 <-> Nodule_GDP-L-GALACTOSE  (cytosol)
   Genes: Nodule_GN7V-61321 or Nodule_GN7V-48922 or Nodule_GN7V-54869 or Nodule_GN7V-53540 or Nodule_GN7V-41117

1264. Nodule_R_RXN4FS-12_c
   Nodule_GDP-L-GALACTOSE + Nodule_MNXM721 -> Nodule_CPDQT-4 + Nodule_GDP-MANNOSE  (cytosol)
   Genes: Nodule_GN7V-42813 or Nodule_GN7V-60188 or Nodule_GN7V-53871 or Nodule_GN7V-53190

1265. Nodule_R_RXN-7771_c
   Nodule_GDP-MANNOSE -> Nodule_CPD-7078  (cytosol)
   Genes: Nodule_GN7V-61321 or Nodule_GN7V-48922 or Nodule_GN7V-54869 or Nodule_GN7V-53540 or Nodule_GN7V-41117

1266. Nodule_R_RXN4FS-13_c
   Nodule_GDP-L-GALACTOSE + Nodule_GLC-1-P -> Nodule_CPDQT-4 + Nodule_GDP-D-GLUCOSE  (cytosol)
   Genes: Nodule_GN7V-42813 or Nodule_GN7V-60188 or Nodule_GN7V-53871 or Nodule_GN7V-53190

1267. Nodule_R_PHOSMANMUT-RXN_c
   Nodule_MANNOSE-6P -> Nodule_MNXM721  (cytosol)
   Genes: Nodule_GN7V-42682 or Nodule_GN7V-54652 or Nodule_GN7V-42395 or Nodule_GN7V-60768 or Nodule_GN7V-63967

1268. Nodule_R_RXN-7202_c
   Nodule_1-L-MYO-INOSITOL-1-P + Nodule_ATP -> Nodule_ADP + Nodule_D-MYO-INOSITOL-34-BISPHOSPHATE + Nodule_MNXM1  (cytosol)

1269. Nodule_R_RXN-7203_c
   Nodule_ATP + Nodule_D-MYO-INOSITOL-34-BISPHOSPHATE -> Nodule_ADP + Nodule_CPD-6681 + Nodule_MNXM1  (cytosol)

1270. Nodule_R_RXN-7204_c
   Nodule_ATP + Nodule_CPD-6681 -> Nodule_ADP + Nodule_CPD-178 + Nodule_MNXM1  (cytosol)
   Genes: Nodule_GN7V-57098 or Nodule_GN7V-43154 or Nodule_GN7V-49159 or Nodule_GN7V-42482 or Nodule_GN7V-60221 or Nodule_GN7V-40928

1271. Nodule_R_2.7.1.134-RXN_c
   Nodule_ATP + Nodule_CPD-178 -> Nodule_ADP + Nodule_CPD-1107 + Nodule_MNXM1  (cytosol)
   Genes: Nodule_GN7V-55667 or Nodule_GN7V-43154 or Nodule_GN7V-40928 or Nodule_GN7V-52758 or Nodule_GN7V-41138 or Nodule_GN7V-42482 or Nodule_GN7V-49159 or Nodule_GN7V-57098 or Nodule_GN7V-60221

1272. Nodule_R_PHOSPHOGLUCMUT-RXN_c
   Nodule_GLC-1-P <-> Nodule_GLC-6-P  (cytosol)
   Genes: Nodule_GN7V-50206 or Nodule_GN7V-55679

1273. Nodule_R_RXN-10639_c
   Nodule_GLC-1-P <-> Nodule_CPD-448  (cytosol)

1274. Nodule_R_BETA-PHOSPHOGLUCOMUTASE-RXN_c
   Nodule_CPD-448 -> Nodule_GLC-6-P  (cytosol)

1275. Nodule_R_RXN66-532_c
   Nodule_GLC-1-P <-> Nodule_D-glucopyranose-6-phosphate  (cytosol)
   Genes: Nodule_GN7V-46012 or Nodule_GN7V-56203 or Nodule_GN7V-55052 or Nodule_GN7V-42682 or Nodule_GN7V-54652 or Nodule_GN7V-42395 or Nodule_GN7V-59945 or Nodule_GN7V-50206 or Nodule_GN7V-55679

1276. Nodule_R_MYO-INOSITOL-1-PHOSPHATE-SYNTHASE-RXN_c
   Nodule_D-glucopyranose-6-phosphate -> Nodule_1-L-MYO-INOSITOL-1-P  (cytosol)
   Genes: Nodule_GN7V-47587 or Nodule_GN7V-55730 or Nodule_GN7V-60501 or Nodule_GN7V-61214

1277. Nodule_R_RXN-13720_c
   Nodule_D-glucopyranose-6-phosphate -> Nodule_FRUCTOSE-6P  (cytosol)
   Genes: Nodule_GN7V-56508 or Nodule_GN7V-61950 or Nodule_GN7V-49500 or Nodule_GN7V-43227 or Nodule_GN7V-59974 or Nodule_GN7V-58754 or Nodule_GN7V-47550 or Nodule_GN7V-46849

1278. Nodule_R_TREHALOSE6PSYN-RXN_c
   Nodule_ALPHA-GLC-6-P + Nodule_CPD-12575 -> Nodule_MNXM1 + Nodule_TREHALOSE-6P + Nodule_UDP  (cytosol)
   Genes: Nodule_GN7V-41627 or Nodule_GN7V-44922 or Nodule_GN7V-46727 or Nodule_GN7V-46872 or Nodule_GN7V-48141 or Nodule_GN7V-49057 or Nodule_GN7V-49305 or Nodule_GN7V-51285 or Nodule_GN7V-51498 or Nodule_GN7V-53306 or Nodule_GN7V-54424 or Nodule_GN7V-55226 or Nodule_GN7V-58279 or Nodule_GN7V-59047 or Nodule_GN7V-60154 or Nodule_GN7V-62307 or Nodule_GN7V-63206 or Nodule_GN7V-63784 or Nodule_GN7V-64130 or Nodule_GN7V-64272 or Nodule_GN7V-64474

1279. Nodule_R_UDP-GLUCOSE-46-DEHYDRATASE-RXN_c
   Nodule_CPD-12575 -> Nodule_CPD-663 + Nodule_MNXM2  (cytosol)
   Genes: Nodule_GN7V-58243 or Nodule_GN7V-51777 or Nodule_GN7V-51058 or Nodule_GN7V-44821 or Nodule_GN7V-62664 or Nodule_GN7V-61287 or Nodule_GN7V-43432 or Nodule_GN7V-52732 or Nodule_GN7V-57008

1280. Nodule_R_RXN-6182_c
   Nodule_ALPHA-GLC-6-P -> Nodule_FRUCTOSE-6P  (cytosol)

1281. Nodule_R_MEVALONATE-KINASE-RXN_c
   Nodule_ATP + Nodule_MEVALONATE -> Nodule_ADP + Nodule_CPD-499 + Nodule_MNXM1  (cytosol)
   Genes: Nodule_GN7V-55251 or Nodule_GN7V-59296

1282. Nodule_R_Glycerol-3P_biomass
   3 Nodule_ATP + Nodule_GLYCEROL-3P -> 3 Nodule_AMP + 3 Nodule_MNXM1 + Nodule_MNXM9 + 3 Nodule_PPI  (cytosol)

1283. Nodule_R_RXN0-5258_c
   Nodule_GLYCEROL-3P + Nodule_Ubiquinones -> Nodule_DIHYDROXY-ACETONE-PHOSPHATE + Nodule_Ubiquinols  (cytosol)
   Genes: Nodule_GN7V-48990 or Nodule_GN7V-63767 or Nodule_GN7V-53382

1284. Nodule_R_RXN0-5260_c
   Nodule_GLYCEROL-3P + Nodule_Ubiquinones -> Nodule_DIHYDROXY-ACETONE-PHOSPHATE + Nodule_Ubiquinols  (cytosol)
   Genes: Nodule_GN7V-63767 or Nodule_GN7V-53382 or Nodule_GN7V-48990

1285. Nodule_R_TAG_biomass
   3 Nodule_ATP + Nodule_GLYCEROL-3P + 3 Nodule_PALMITATE -> 3 Nodule_AMP + 3 Nodule_MNXM1 + Nodule_MNXM9 + 3 Nodule_PPI  (cytosol)

1286. Nodule_R_3PGAREARR-RXN_c
   Nodule_MNXM275 <-> Nodule_MNXM126  (cytosol)
   Genes: Nodule_GN7V-41742 or Nodule_GN7V-62483 or Nodule_GN7V-45448

1287. Nodule_R_RXN-15513_c
   Nodule_MNXM275 <-> Nodule_MNXM126  (cytosol)
   Genes: Nodule_GN7V-53740 or Nodule_GN7V-64313 or Nodule_GN7V-57453 or Nodule_GN7V-52938 or Nodule_GN7V-59827 or Nodule_GN7V-47764 or Nodule_GN7V-47034 or Nodule_GN7V-62483 or Nodule_GN7V-41742 or Nodule_GN7V-64842 or Nodule_GN7V-66208

1288. Nodule_R_2.7.1.140-RXN_c
   Nodule_ATP + Nodule_CPD-505 -> Nodule_ADP + Nodule_CPD-1107 + Nodule_MNXM1  (cytosol)

1289. Nodule_R_RXN-10956_c
   Nodule_CPD-505 -> Nodule_CPD-506  (cytosol)
   Genes: Nodule_GN7V-49159 or Nodule_GN7V-60221

1290. Nodule_R_FattyAcid_biomass
   Nodule_ATP + Nodule_PALMITATE -> Nodule_AMP + Nodule_MNXM1 + Nodule_PPI  (cytosol)

1291. Nodule_R_GLYCERONE-KINASE-RXN_c
   Nodule_ATP + Nodule_MNXM460 -> Nodule_ADP + Nodule_DIHYDROXY-ACETONE-PHOSPHATE + Nodule_MNXM1  (cytosol)
   Genes: Nodule_GN7V-50657 or Nodule_GN7V-66768 or Nodule_GN7V-53376 or Nodule_GN7V-60336

1292. Leave_R_RXN-12089_c
   Leave_OXYGEN-MOLECULE + Leave_SPERMIDINE + Leave_WATER -> Leave_CPD-6082 + Leave_HYDROGEN-PEROXIDE + Leave_PUTRESCINE  (cytosol)
   Genes: Leave_GN7V-57491 or Leave_GN7V-57836 or Leave_GN7V-59157 or Leave_GN7V-56338 or Leave_GN7V-44932 or Leave_GN7V-43756 or Leave_GN7V-49764 or Leave_GN7V-60976 or Leave_GN7V-60836 or Leave_GN7V-47911 or Leave_GN7V-53484 or Leave_GN7V-41254 or Leave_GN7V-53025 or Leave_GN7V-40510 or Leave_GN7V-58466 or Leave_GN7V-46016 or Leave_GN7V-62231 or Leave_GN7V-59659 or Leave_GN7V-48571 or Leave_GN7V-60367 or Leave_GN7V-59372 or Leave_GN7V-64417

1293. Leave_R_RXN-12332_c
   Leave_CPD-6082 + Leave_NAD + Leave_WATER -> Leave_B-ALANINE + Leave_NADH + 2 Leave_PROTON  (cytosol)
   Genes: Leave_GN7V-50376 or Leave_GN7V-48797

1294. Leave_R_RXN-13072_c
   Leave_2-KETO-GLUTARAMATE + Leave_WATER -> Leave_2-KETOGLUTARATE + Leave_AMMONIUM  (cytosol)

1295. Leave_R_RXN-14220_c
   Leave_DUDP + Leave_WATER -> Leave_DUMP + Leave_PROTON + Leave_Pi  (cytosol)

1296. Leave_R_RXN-14455_c
   Leave_ATP + Leave_WATER -> Leave_ADP + Leave_PROTON + Leave_Pi  (cytosol)
   Genes: Leave_GN7V-64328 or Leave_GN7V-63763 or Leave_GN7V-59912 or Leave_GN7V-41546 or Leave_GN7V-57903 or Leave_GN7V-59410 or Leave_GN7V-43329 or Leave_GN7V-44929 or Leave_GN7V-43906 or Leave_GN7V-57721 or Leave_GN7V-48088

1297. Leave_R_RXN-1461_c
   Leave_SUCROSE + Leave_WATER -> Leave_ALPHA-GLUCOSE + Leave_BETA-D-FRUCTOSE  (cytosol)
   Genes: Leave_GN7V-64654 or Leave_GN7V-64800 or Leave_GN7V-65382 or Leave_GN7V-65484 or Leave_GN7V-65620 or Leave_GN7V-65687 or Leave_GN7V-66198 or Leave_GN7V-66205 or Leave_GN7V-66635 or Leave_GN7V-66689

1298. Leave_R_RXN-1685_c
   Leave_ALPHA-GLUCOSE + Leave_ATP -> Leave_ADP + Leave_ALPHA-GLC-6-P + Leave_PROTON  (cytosol)

1299. Leave_R_GLUCOSE-6-PHOSPHATE-1-EPIMERASE-RXN_c
   Leave_ALPHA-GLC-6-P <-> Leave_GLC-6-P  (cytosol)
   Genes: Leave_GN7V-64688 or Leave_GN7V-64791 or Leave_GN7V-65614 or Leave_GN7V-42137 or Leave_GN7V-42636 or Leave_GN7V-43451 or Leave_GN7V-43818 or Leave_GN7V-48477 or Leave_GN7V-51142 or Leave_GN7V-53247 or Leave_GN7V-54964 or Leave_GN7V-55315 or Leave_GN7V-56609 or Leave_GN7V-57634 or Leave_GN7V-62995

1300. Leave_R_PGLUCISOM-RXN_c
   Leave_GLC-6-P <-> Leave_FRUCTOSE-6P  (cytosol)
   Genes: Leave_GN7V-56508 or Leave_GN7V-49500 or Leave_GN7V-43227 or Leave_GN7V-59974 or Leave_GN7V-47550

1301. Leave_R_MANNPISOM-RXN_c
   Leave_MANNOSE-6P <-> Leave_FRUCTOSE-6P  (cytosol)
   Genes: Leave_GN7V-44271 or Leave_GN7V-50314 or Leave_GN7V-50721 or Leave_GN7V-62188

1302. Leave_R_SUCROSE-PHOSPHATE-SYNTHASE-RXN_c
   Leave_CPD-12575 + Leave_FRUCTOSE-6P -> Leave_PROTON + Leave_SUCROSE-6P + Leave_UDP  (cytosol)
   Genes: Leave_GN7V-41025 or Leave_GN7V-49679 or Leave_GN7V-51859 or Leave_GN7V-55512 or Leave_GN7V-56420 or Leave_GN7V-58914 or Leave_GN7V-60332

1303. Leave_R_SUCROSE-PHOSPHATASE-RXN_c
   Leave_SUCROSE-6P + Leave_WATER -> Leave_Pi + Leave_SUCROSE  (cytosol)
   Genes: Leave_GN7V-42351 or Leave_GN7V-49921 or Leave_GN7V-57854

1304. TSR_SUCROSE
   Leave_SUCROSE -> Root_SUCROSE  (cytosol)

1305. Leave_R_UDPKIN-RXN_c
   Leave_ATP + Leave_UDP -> Leave_ADP + Leave_UTP  (cytosol)
   Genes: Leave_GN7V-52215 or Leave_GN7V-45814 or Leave_GN7V-63860 or Leave_GN7V-56959

1306. Leave_R_UDPREDUCT-RXN_c
   Leave_Red-Thioredoxin + Leave_UDP -> Leave_DUDP + Leave_Ox-Thioredoxin + Leave_WATER  (cytosol)

1307. Leave_R_DUDPKIN-RXN_c
   Leave_ATP + Leave_DUDP -> Leave_ADP + Leave_DUTP  (cytosol)
   Genes: Leave_GN7V-45814 or Leave_GN7V-63860

1308. Leave_R_RXN-4704_c
   Leave_CPD-4564 + Leave_WATER -> Leave_CPD-4563 + Leave_MALONATE + Leave_PROTON  (cytosol)

1309. Leave_R_RXN-9015_c
   Leave_OXYGEN-MOLECULE + Leave_SPERMINE + Leave_WATER -> Leave_CPD-6082 + Leave_HYDROGEN-PEROXIDE + Leave_SPERMIDINE  (cytosol)
   Genes: Leave_GN7V-46016 or Leave_GN7V-48571 or Leave_GN7V-59372 or Leave_GN7V-59157 or Leave_GN7V-57836 or Leave_GN7V-49764 or Leave_GN7V-53025 or Leave_GN7V-60367 or Leave_GN7V-43756 or Leave_GN7V-41254 or Leave_GN7V-56338 or Leave_GN7V-59659 or Leave_GN7V-47911 or Leave_GN7V-64417 or Leave_GN7V-57491 or Leave_GN7V-58466 or Leave_GN7V-40510 or Leave_GN7V-60836 or Leave_GN7V-53484 or Leave_GN7V-44932 or Leave_GN7V-60976 or Leave_GN7V-62231

1310. Leave_R_RXN-9629_c
   Leave_CPD-9965 + Leave_WATER -> Leave_ARACHIDIC_ACID + Leave_CO-A + Leave_PROTON  (cytosol)

1311. Leave_R_RXN0-5001_c
   Leave_WATER + Leave_XYLAN -> Leave_D-Xylopyranose  (cytosol)
   Genes: Leave_GN7V-50077 or Leave_GN7V-49676 or Leave_GN7V-47116

1312. Leave_R_RXN0-5185_c
   Leave_CPD-2961 + Leave_WATER -> Leave_GLUCONATE + Leave_Pi  (cytosol)
   Genes: Leave_GN7V-49321 or Leave_GN7V-43544 or Leave_GN7V-42958 or Leave_GN7V-42150 or Leave_GN7V-46716 or Leave_GN7V-58640

1313. Leave_R_GLUCONOKIN-RXN_c
   Leave_ATP + Leave_GLUCONATE -> Leave_ADP + Leave_CPD-2961 + Leave_PROTON  (cytosol)
   Genes: Leave_GN7V-65760 or Leave_GN7V-66121 or Leave_GN7V-40802 or Leave_GN7V-60001

1314. Leave_R_RXN0-5186_c
   Leave_FRU1P + Leave_WATER -> Leave_BETA-D-FRUCTOSE + Leave_Pi  (cytosol)
   Genes: Leave_GN7V-65526 or Leave_GN7V-66495 or Leave_GN7V-67124 or Leave_GN7V-67212

1315. Leave_R_FRUCTOKINASE-RXN_c
   Leave_ATP + Leave_BETA-D-FRUCTOSE -> Leave_ADP + Leave_FRUCTOSE-6P + Leave_PROTON  (cytosol)
   Genes: Leave_GN7V-43253 or Leave_GN7V-57088 or Leave_GN7V-49822 or Leave_GN7V-41644 or Leave_GN7V-48590 or Leave_GN7V-64116 or Leave_GN7V-49301 or Leave_GN7V-53562 or Leave_GN7V-41806 or Leave_GN7V-42255 or Leave_GN7V-52535 or Leave_GN7V-65154 or Leave_GN7V-66647 or Leave_GN7V-42008 or Leave_GN7V-42034 or Leave_GN7V-43016 or Leave_GN7V-44554 or Leave_GN7V-44804 or Leave_GN7V-46338 or Leave_GN7V-48779 or Leave_GN7V-51426 or Leave_GN7V-54580 or Leave_GN7V-55152 or Leave_GN7V-56351 or Leave_GN7V-56680 or Leave_GN7V-56901 or Leave_GN7V-57910 or Leave_GN7V-57998 or Leave_GN7V-59246 or Leave_GN7V-62134 or Leave_GN7V-63455

1316. Leave_R_KETOHEXOKINASE-RXN_c
   Leave_ATP + Leave_BETA-D-FRUCTOSE -> Leave_ADP + Leave_FRU1P + Leave_PROTON  (cytosol)
   Genes: Leave_GN7V-64739

1317. Leave_R_RXN0-901_c
   Leave_NAD + Leave_WATER + Leave_XANTHINE -> Leave_NADH + Leave_PROTON + Leave_URATE  (cytosol)
   Genes: Leave_GN7V-50741 or Leave_GN7V-55842 or Leave_GN7V-65339

1318. Leave_R_S-ADENMETSYN-RXN_c
   Leave_ATP + Leave_MET + Leave_WATER -> Leave_PPI + Leave_Pi + Leave_S-ADENOSYLMETHIONINE  (cytosol)
   Genes: Leave_GN7V-62775 or Leave_GN7V-59454 or Leave_GN7V-52426 or Leave_GN7V-42084 or Leave_GN7V-62538 or Leave_GN7V-56152 or Leave_GN7V-58549 or Leave_GN7V-48603 or Leave_GN7V-60338 or Leave_GN7V-52739 or Leave_GN7V-54380 or Leave_GN7V-60432

1319. Leave_R_THIAMINASE-RXN_c
   Leave_THIAMINE + Leave_WATER -> Leave_HMP + Leave_PROTON + Leave_THZ  (cytosol)
   Genes: Leave_GN7V-65490 or Leave_GN7V-66638

1320. Leave_R_OHMETPYRKIN-RXN_c
   Leave_ATP + Leave_HMP -> Leave_ADP + Leave_AMINO-HYDROXYMETHYL-METHYL-PYR-P + Leave_PROTON  (cytosol)
   Genes: Leave_GN7V-63291 or Leave_GN7V-44814

1321. Leave_R_PYRIMSYN3-RXN_c
   Leave_AMINO-HYDROXYMETHYL-METHYL-PYR-P + Leave_ATP -> Leave_ADP + Leave_AMINO-HYDROXYMETHYL-METHYLPYRIMIDINE-PP  (cytosol)
   Genes: Leave_GN7V-63291 or Leave_GN7V-44814

1322. Leave_R_THIAZOLSYN3-RXN_c
   Leave_ATP + Leave_THZ -> Leave_ADP + Leave_PROTON + Leave_THZ-P  (cytosol)
   Genes: Leave_GN7V-50922

1323. Leave_R_UGD-RXN_c
   Leave_CPD-12575 + 2 Leave_NAD + Leave_WATER -> 2 Leave_NADH + 3 Leave_PROTON + Leave_UDP-GLUCURONATE  (cytosol)
   Genes: Leave_GN7V-43260 or Leave_GN7V-43574 or Leave_GN7V-44081 or Leave_GN7V-44993 or Leave_GN7V-48422 or Leave_GN7V-51057 or Leave_GN7V-56065 or Leave_GN7V-56393 or Leave_GN7V-58857 or Leave_GN7V-61925

1324. Leave_R_UDP-GLUCURONATE-4-EPIMERASE-RXN_c
   Leave_UDP-GLUCURONATE -> Leave_UDP-D-GALACTURONATE  (cytosol)
   Genes: Leave_GN7V-44136 or Leave_GN7V-44440 or Leave_GN7V-46986 or Leave_GN7V-48449 or Leave_GN7V-50963 or Leave_GN7V-54147 or Leave_GN7V-54528 or Leave_GN7V-55151 or Leave_GN7V-57175 or Leave_GN7V-59747 or Leave_GN7V-62832

1325. TSR_WATER
   Leave_WATER -> Root_WATER  (cytosol)

1326. Leave_R_PHOSPHOGLUCMUT-RXN_c
   Leave_GLC-1-P <-> Leave_GLC-6-P  (cytosol)
   Genes: Leave_GN7V-50206 or Leave_GN7V-55679

1327. Root_R_DIOHBUTANONEPSYN-RXN_c
   Root_RIBULOSE-5P -> Root_DIHYDROXY-BUTANONE-P + Root_FORMATE + Root_PROTON  (cytosol)
   Genes: Root_GN7V-48339 or Root_GN7V-48704 or Root_GN7V-59525 or Root_GN7V-44009 or Root_GN7V-46614 or Root_GN7V-64257 or Root_GN7V-63317

1328. Root_R_RIB5PISOM-RXN_c
   Root_RIBOSE-5P <-> Root_RIBULOSE-5P  (cytosol)
   Genes: Root_GN7V-65029 or Root_GN7V-65221 or Root_GN7V-65586 or Root_GN7V-44832 or Root_GN7V-49691 or Root_GN7V-49897 or Root_GN7V-51962 or Root_GN7V-57111

1329. Root_R_RIBULP3EPIM-RXN_c
   Root_RIBULOSE-5P <-> Root_XYLULOSE-5-PHOSPHATE  (cytosol)
   Genes: Root_GN7V-41309 or Root_GN7V-41776 or Root_GN7V-44965 or Root_GN7V-61836

1330. Root_R_URIDINEKIN-RXN_c
   Root_ATP + Root_URIDINE -> Root_ADP + Root_PROTON + Root_UMP  (cytosol)
   Genes: Root_GN7V-63635 or Root_GN7V-52699 or Root_GN7V-47017 or Root_GN7V-49186 or Root_GN7V-58870 or Root_GN7V-47528 or Root_GN7V-47502 or Root_GN7V-53561 or Root_GN7V-46864 or Root_GN7V-52110 or Root_GN7V-63915 or Root_GN7V-63396 or Root_GN7V-64050 or Root_GN7V-40850 or Root_GN7V-58923 or Root_GN7V-64660 or Root_GN7V-65041 or Root_GN7V-65555 or Root_GN7V-66031 or Root_GN7V-66545 or Root_GN7V-66851

1331. Root_R_RXN-12002_c
   Root_ATP + Root_UMP -> Root_ADP + Root_UDP  (cytosol)
   Genes: Root_GN7V-57478 or Root_GN7V-53822 or Root_GN7V-64854 or Root_GN7V-65695 or Root_GN7V-40717 or Root_GN7V-45173 or Root_GN7V-46606 or Root_GN7V-51778 or Root_GN7V-54241 or Root_GN7V-54701 or Root_GN7V-57850 or Root_GN7V-61518

1332. Root_R_RXN-15513_c
   Root_2-PG <-> Root_G3P  (cytosol)
   Genes: Root_GN7V-53740 or Root_GN7V-64313 or Root_GN7V-57453 or Root_GN7V-52938 or Root_GN7V-59827 or Root_GN7V-47764 or Root_GN7V-47034 or Root_GN7V-62483 or Root_GN7V-41742 or Root_GN7V-64842 or Root_GN7V-66208

1333. Root_R_TRIOSEPISOMERIZATION-RXN_c
   Root_GAP <-> Root_DIHYDROXY-ACETONE-PHOSPHATE  (cytosol)
   Genes: Root_GN7V-41195 or Root_GN7V-43566 or Root_GN7V-43698 or Root_GN7V-44268 or Root_GN7V-44948 or Root_GN7V-49009

1334. Root_R_MEVALONATE-KINASE-RXN_c
   Root_ATP + Root_MEVALONATE -> Root_ADP + Root_CPD-499 + Root_PROTON  (cytosol)
   Genes: Root_GN7V-55251 or Root_GN7V-59296

1335. Root_R_PHOSMANMUT-RXN_c
   Root_MANNOSE-6P -> Root_MANNOSE-1P  (cytosol)
   Genes: Root_GN7V-42682 or Root_GN7V-54652 or Root_GN7V-42395 or Root_GN7V-60768 or Root_GN7V-63967

1336. Root_R_PNKIN-RXN_c
   Root_ATP + Root_PYRIDOXINE -> Root_ADP + Root_PROTON + Root_PYRIDOXINE-5P  (cytosol)
   Genes: Root_GN7V-42051 or Root_GN7V-57000

1337. Root_R_PRPPSYN-RXN_c
   Root_ATP + Root_RIBOSE-5P -> Root_AMP + Root_PROTON + Root_PRPP  (cytosol)
   Genes: Root_GN7V-40519 or Root_GN7V-40545 or Root_GN7V-41199 or Root_GN7V-42011 or Root_GN7V-49448 or Root_GN7V-52088 or Root_GN7V-56598 or Root_GN7V-61153

1338. R_PlantBiomass
   0.33333 Leave_BiomassShoot + 0.66667 Root_BiomassRoot -> BiomassPlant  (cytosol)

1339. Leave_R_PNPOXI-RXN_c
   Leave_OXYGEN-MOLECULE + Leave_PYRIDOXINE-5P -> Leave_HYDROGEN-PEROXIDE + Leave_PYRIDOXAL_PHOSPHATE  (cytosol)
   Genes: Leave_GN7V-65459 or Leave_GN7V-66152 or Leave_GN7V-51722

1340. TSR_PRO
   Leave_PRO -> Root_PRO  (cytosol)

1341. Leave_R_RXN-1882_c
   Leave_GDP-MANNOSE <-> Leave_GDP-L-GALACTOSE  (cytosol)
   Genes: Leave_GN7V-41117 or Leave_GN7V-48922 or Leave_GN7V-53540 or Leave_GN7V-54869 or Leave_GN7V-61321

1342. Leave_R_RXN-7772_c
   Leave_CPD-7078 <-> Leave_GDP-L-GALACTOSE  (cytosol)
   Genes: Leave_GN7V-61321 or Leave_GN7V-48922 or Leave_GN7V-54869 or Leave_GN7V-53540 or Leave_GN7V-41117

1343. Leave_R_RXN4FS-13_c
   Leave_GDP-L-GALACTOSE + Leave_GLC-1-P -> Leave_CPDQT-4 + Leave_GDP-D-GLUCOSE  (cytosol)
   Genes: Leave_GN7V-42813 or Leave_GN7V-60188 or Leave_GN7V-53871 or Leave_GN7V-53190

1344. Leave_R_CELLULOSE-SYNTHASE-GDP-FORMING-RXN_c
   Leave_GDP-D-GLUCOSE -> Leave_CELLULOSE + Leave_GDP + Leave_PROTON  (cytosol)
   Genes: Leave_GN7V-51037 or Leave_GN7V-62964 or Leave_GN7V-47877 or Leave_GN7V-57979 or Leave_GN7V-41012 or Leave_GN7V-46950

1345. Leave_R_RXN4FS-14_c
   Leave_GDP-D-GLUCOSE <-> Leave_GDP-MANNOSE  (cytosol)

1346. Leave_R_RXN-7771_c
   Leave_GDP-MANNOSE -> Leave_CPD-7078  (cytosol)
   Genes: Leave_GN7V-61321 or Leave_GN7V-48922 or Leave_GN7V-54869 or Leave_GN7V-53540 or Leave_GN7V-41117

1347. Leave_R_DIOHBUTANONEPSYN-RXN_c
   Leave_RIBULOSE-5P -> Leave_DIHYDROXY-BUTANONE-P + Leave_FORMATE + Leave_PROTON  (cytosol)
   Genes: Leave_GN7V-48339 or Leave_GN7V-48704 or Leave_GN7V-59525 or Leave_GN7V-44009 or Leave_GN7V-46614 or Leave_GN7V-64257 or Leave_GN7V-63317

1348. Leave_R_RIB5PISOM-RXN_c
   Leave_RIBOSE-5P <-> Leave_RIBULOSE-5P  (cytosol)
   Genes: Leave_GN7V-65029 or Leave_GN7V-65221 or Leave_GN7V-65586 or Leave_GN7V-44832 or Leave_GN7V-49691 or Leave_GN7V-49897 or Leave_GN7V-51962 or Leave_GN7V-57111

1349. Leave_R_RIBULP3EPIM-RXN_c
   Leave_RIBULOSE-5P <-> Leave_XYLULOSE-5-PHOSPHATE  (cytosol)
   Genes: Leave_GN7V-41309 or Leave_GN7V-41776 or Leave_GN7V-44965 or Leave_GN7V-61836

1350. Leave_R_RXN-15348_c
   Leave_HS + Leave_OXIDIZED-GLUTATHIONE -> Leave_CPD-11281 + Leave_GLUTATHIONE  (cytosol)

1351. TSR_ASN
   Leave_ASN -> Root_ASN  (cytosol)

1352. Leave_R_RXN-2601_c
   Leave_P-COUMAROYL-COA + Leave_QUINATE -> Leave_4-COUMAROYLQUINATE + Leave_CO-A  (cytosol)
   Genes: Leave_GN7V-64351 or Leave_GN7V-53575 or Leave_GN7V-64695 or Leave_GN7V-65910 or Leave_GN7V-66526

1353. Leave_R_MEVALONATE-KINASE-RXN_c
   Leave_ATP + Leave_MEVALONATE -> Leave_ADP + Leave_CPD-499 + Leave_PROTON  (cytosol)
   Genes: Leave_GN7V-55251 or Leave_GN7V-59296

1354. Leave_R_RXN66-532_c
   Leave_GLC-1-P <-> Leave_D-glucopyranose-6-phosphate  (cytosol)
   Genes: Leave_GN7V-46012 or Leave_GN7V-56203 or Leave_GN7V-55052 or Leave_GN7V-42682 or Leave_GN7V-54652 or Leave_GN7V-42395 or Leave_GN7V-59945 or Leave_GN7V-50206 or Leave_GN7V-55679

1355. Leave_R_MYO-INOSITOL-1-PHOSPHATE-SYNTHASE-RXN_c
   Leave_D-glucopyranose-6-phosphate -> Leave_1-L-MYO-INOSITOL-1-P  (cytosol)
   Genes: Leave_GN7V-47587 or Leave_GN7V-55730 or Leave_GN7V-60501 or Leave_GN7V-61214

1356. Leave_R_UDP-GLUCOSE-46-DEHYDRATASE-RXN_c
   Leave_CPD-12575 -> Leave_CPD-663 + Leave_WATER  (cytosol)
   Genes: Leave_GN7V-58243 or Leave_GN7V-51777 or Leave_GN7V-51058 or Leave_GN7V-44821 or Leave_GN7V-62664 or Leave_GN7V-61287 or Leave_GN7V-43432 or Leave_GN7V-52732 or Leave_GN7V-57008

1357. Leave_R_PHOSMANMUT-RXN_c
   Leave_MANNOSE-6P -> Leave_MANNOSE-1P  (cytosol)
   Genes: Leave_GN7V-42682 or Leave_GN7V-54652 or Leave_GN7V-42395 or Leave_GN7V-60768 or Leave_GN7V-63967

1358. Leave_R_L-ARABINOKINASE-RXN_c
   Leave_ATP + Leave_L-ARABINOSE -> Leave_ADP + Leave_CPD-1825 + Leave_PROTON  (cytosol)
   Genes: Leave_GN7V-41944 or Leave_GN7V-56473

1359. Leave_R_PNKIN-RXN_c
   Leave_ATP + Leave_PYRIDOXINE -> Leave_ADP + Leave_PROTON + Leave_PYRIDOXINE-5P  (cytosol)
   Genes: Leave_GN7V-42051 or Leave_GN7V-57000

1360. Leave_R_PRPPSYN-RXN_c
   Leave_ATP + Leave_RIBOSE-5P -> Leave_AMP + Leave_PROTON + Leave_PRPP  (cytosol)
   Genes: Leave_GN7V-40519 or Leave_GN7V-40545 or Leave_GN7V-41199 or Leave_GN7V-42011 or Leave_GN7V-49448 or Leave_GN7V-52088 or Leave_GN7V-56598 or Leave_GN7V-61153

1361. Leave_R_3PGAREARR-RXN_c
   Leave_2-PG <-> Leave_G3P  (cytosol)
   Genes: Leave_GN7V-41742 or Leave_GN7V-62483 or Leave_GN7V-45448

1362. Leave_R_RXN-15513_c
   Leave_2-PG <-> Leave_G3P  (cytosol)
   Genes: Leave_GN7V-53740 or Leave_GN7V-64313 or Leave_GN7V-57453 or Leave_GN7V-52938 or Leave_GN7V-59827 or Leave_GN7V-47764 or Leave_GN7V-47034 or Leave_GN7V-62483 or Leave_GN7V-41742 or Leave_GN7V-64842 or Leave_GN7V-66208

1363. Leave_R_2PGADEHYDRAT-RXN_p
   Leave_2-PG <-> Leave_PHOSPHO-ENOL-PYRUVATE + Leave_WATER  (compartment p)
   Genes: Leave_GN7V-67025 or Leave_GN7V-44854 or Leave_GN7V-46590 or Leave_GN7V-47221 or Leave_GN7V-49356 or Leave_GN7V-49637 or Leave_GN7V-50400 or Leave_GN7V-51954 or Leave_GN7V-52425 or Leave_GN7V-54890 or Leave_GN7V-55581 or Leave_GN7V-62851 or Leave_GN7V-64362

1364. Leave_R_2.5.1.19-RXN_p
   Leave_PHOSPHO-ENOL-PYRUVATE + Leave_SHIKIMATE-5P -> Leave_3-ENOLPYRUVYL-SHIKIMATE-5P + Leave_Pi  (compartment p)
   Genes: Leave_GN7V-40920 or Leave_GN7V-63136

1365. Leave_R_CHORISMATE-SYNTHASE-RXN_p
   Leave_3-ENOLPYRUVYL-SHIKIMATE-5P -> Leave_CHORISMATE + Leave_Pi  (compartment p)
   Genes: Leave_GN7V-44644 or Leave_GN7V-61495

1366. Leave_R_ANTHRANSYN-RXN_p
   Leave_CHORISMATE + Leave_GLN -> Leave_ANTHRANILATE + Leave_GLT + Leave_PROTON + Leave_PYRUVATE  (compartment p)
   Genes: Leave_GN7V-45120 or Leave_GN7V-56903 or Leave_GN7V-56264 or Leave_GN7V-48501 or Leave_GN7V-54463 or Leave_GN7V-60775 or Leave_GN7V-64325

1367. Leave_R_PRTRANS-RXN_p
   Leave_N-5-PHOSPHORIBOSYL-ANTHRANILATE + Leave_PPI <-> Leave_ANTHRANILATE + Leave_PRPP  (compartment p)
   Genes: Leave_GN7V-65809 or Leave_GN7V-50541

1368. Leave_R_ATPPHOSPHORIBOSYLTRANS-RXN_p
   Leave_ATP + Leave_PROTON + Leave_PRPP -> Leave_PHOSPHORIBOSYL-ATP + Leave_PPI  (compartment p)
   Genes: Leave_GN7V-41204 or Leave_GN7V-47971 or Leave_GN7V-56717

1369. Leave_R_HISTPRATPHYD-RXN_p
   Leave_PHOSPHORIBOSYL-ATP + Leave_WATER -> Leave_PHOSPHORIBOSYL-AMP + Leave_PPI + 2 Leave_PROTON  (compartment p)
   Genes: Leave_GN7V-66652 or Leave_GN7V-54618

1370. Leave_R_HISTCYCLOHYD-RXN_p
   Leave_PHOSPHORIBOSYL-AMP + Leave_WATER -> Leave_PHOSPHORIBOSYL-FORMIMINO-AICAR-P  (compartment p)
   Genes: Leave_GN7V-66652 or Leave_GN7V-54618

1371. Leave_R_PRIBFAICARPISOM-RXN_p
   Leave_PHOSPHORIBOSYL-FORMIMINO-AICAR-P <-> Leave_PHOSPHORIBULOSYL-FORMIMINO-AICAR-P  (compartment p)
   Genes: Leave_GN7V-46554 or Leave_GN7V-53813 or Leave_GN7V-63338

1372. Leave_R_GLUTAMIDOTRANS-RXN_p
   Leave_GLN + Leave_PHOSPHORIBULOSYL-FORMIMINO-AICAR-P -> Leave_AICAR + Leave_D-ERYTHRO-IMIDAZOLE-GLYCEROL-P + Leave_GLT + Leave_PROTON  (compartment p)
   Genes: Leave_GN7V-66383 or Leave_GN7V-51782 or Leave_GN7V-53206 or Leave_GN7V-55705 or Leave_GN7V-56518 or Leave_GN7V-58892

1373. Leave_R_AICARTRANSFORM-RXN_p
   Leave_10-FORMYL-THF + Leave_AICAR -> Leave_PHOSPHORIBOSYL-FORMAMIDO-CARBOXAMIDE + Leave_THF  (compartment p)
   Genes: Leave_GN7V-60094 or Leave_GN7V-62502

1374. Leave_R_IMPCYCLOHYDROLASE-RXN_p
   Leave_PHOSPHORIBOSYL-FORMAMIDO-CARBOXAMIDE -> Leave_IMP + Leave_WATER  (compartment p)
   Genes: Leave_GN7V-60094 or Leave_GN7V-62502

1375. Leave_R_ADENYLOSUCCINATE-SYNTHASE-RXN_p
   Leave_GTP + Leave_IMP + Leave_L-ASPARTATE -> Leave_ADENYLOSUCC + Leave_GDP + 2 Leave_PROTON + Leave_Pi  (compartment p)
   Genes: Leave_GN7V-53115 or Leave_GN7V-56821 or Leave_GN7V-63355

1376. Leave_R_AMPSYN-RXN_p
   Leave_ADENYLOSUCC -> Leave_AMP + Leave_FUM  (compartment p)
   Genes: Leave_GN7V-46458 or Leave_GN7V-54955 or Leave_GN7V-64295